Purine metabolism in Candidatus Gastranaerophilales bacterium HUM_14
Subsystem of 1916227.0 (lanl/friendlyNets), a genome-scale metabolic model of Candidatus Gastranaerophilales bacterium HUM_14. It holds 47 reactions and 22 genes.
The model file names no subsystems; reactions are grouped by the subsystem or pathway that their identifiers have in BiGG, VMH, KEGG or MetaCyc, so a group may be only a fragment of its pathway.

1. XTP pyrophosphohydrolase, EC 3.6.1.-, 3.6.1.19, 3.6.1.66
   XTP + H2O → XMP + PPi + 2 H+  (cytosol)
   Genes: DAB05133.1

2. Xanthosine 5'-phosphate phosphohydrolase, EC 3.1.3.5
   H2O + XMP → Xanthosine + Phosphate  (cytosol)
   Genes: DAB05542.1 or DAB06494.1

3. Xanthosine:orthophosphate ribosyltransferase, EC 2.4.2.-, 2.4.2.1
   Phosphate + Xanthosine ⇌ XAN + Ribose 1-phosphate  (cytosol)
   Genes: DAB06360.1

4. inosine:phosphate alpha-D-ribosyltransferase, EC 2.4.2.1, 2.4.2.15
   Inosine + Phosphate ⇌ Ribose 1-phosphate + HYXN  (cytosol)
   Genes: DAB06360.1

5. IMP:diphosphate phospho-D-ribosyltransferase, EC 2.4.2.8
   PRPP + HYXN → IMP + PPi + H+  (cytosol)
   Genes: DAB07195.1

6. IMP:L-aspartate ligase (GDP-forming), EC 6.3.4.4
   GTP + L-Aspartate + IMP → Phosphate + GDP + 2 H+ + Adenylosuccinate  (cytosol)
   Genes: DAB04959.1

7. N6-(1,2-dicarboxyethyl)AMP AMP-lyase (fumarate-forming), EC 4.3.2.2
   Adenylosuccinate ⇌ Fumarate + AMP  (cytosol)
   Genes: DAB08773.1 or DAB08773.1

8. 1-(5'-Phosphoribosyl)-5-amino-4-(N-succinocarboxamide)-imidazole AMP-lyase, EC 4.3.2.2
   SAICAR ⇌ H+ + Fumarate + AICAR  (cytosol)
   Genes: DAB08773.1

9. 1-(5'-Phosphoribosyl)-5-amino-4-imidazolecarboxamide:pyrophosphate phosphoribosyltransferase, EC 2.4.2.7
   AICAR + PPi + H+ ⇌ 5-Amino-4-imidazolecarboxyamide + PRPP  (cytosol)
   Genes: DAB05402.1

10. AMP:diphosphate phospho-D-ribosyltransferase, EC 2.4.2.7, 2.4.2.8
   PRPP + Adenine → PPi + AMP + H+  (cytosol)
   Genes: DAB05402.1

11. GMP:diphosphate 5-phospho-alpha-D-ribosyltransferase, EC 2.4.2.22, 2.4.2.7, 2.4.2.8
   PRPP + Guanine → PPi + H+ + GMP  (cytosol)
   Genes: DAB07195.1

12. Guanosine 5'-monophosphate phosphohydrolase, EC 3.1.3.5
   GMP + H2O → Guanosine + Phosphate  (cytosol)
   Genes: DAB05542.1 or DAB06494.1

13. guanosine:phosphate alpha-D-ribosyltransferase, EC 2.4.2.1, 2.4.2.15
   Phosphate + Guanosine ⇌ Guanine + Ribose 1-phosphate  (cytosol)
   Genes: DAB06360.1

14. Deoxyguanosine:orthophosphate ribosyltransferase, EC 2.4.2.1, 2.4.2.4
   Phosphate + Deoxyguanosine ⇌ Guanine + deoxyribose-1-phosphate  (cytosol)
   Genes: DAB06360.1

15. Deoxyadenosine:orthophosphate ribosyltransferase, EC 2.4.2.1
   Deoxyadenosine + Phosphate ⇌ Adenine + deoxyribose-1-phosphate  (cytosol)
   Genes: DAB06360.1

16. Adenine aminohydrolase, EC 3.5.4.2
   Adenine + H2O + H+ → NH3 + HYXN  (cytosol)
   Genes: DAB06873.1

17. Deoxyinosine:orthophosphate ribosyltransferase, EC 2.4.2.1, 2.4.2.4
   Deoxyinosine + Phosphate ⇌ HYXN + deoxyribose-1-phosphate  (cytosol)
   Genes: DAB06360.1

18. Adenosine:phosphate alpha-D-ribosyltransferase, EC 2.4.2.1
   Phosphate + Adenosine ⇌ Adenine + Ribose 1-phosphate  (cytosol)
   Genes: DAB06360.1

19. ATP:GMP phosphotransferase, EC 2.7.4.8
   ATP + H+ + GMP ⇌ ADP + GDP  (cytosol)
   Genes: DAB06164.1

20. Inosine 5'-monophosphate phosphohydrolase, EC 3.1.3.5, 3.1.3.99
   H2O + IMP → Phosphate + Inosine  (cytosol)
   Genes: DAB05542.1 or DAB06494.1

21. guanosine-3',5'-bis(diphosphate) 3'-diphosphohydrolase, EC 3.1.7.2
   Guanosine 3',5'-bis(diphosphate) + H2O → GDP + PPi  (cytosol)
   Genes: DAB04951.1

22. ATP:AMP phosphotransferase, EC 2.7.4.3
   ATP + AMP + H+ ⇌ 2 ADP  (cytosol)
   Genes: DAB07335.1

23. 2'-Deoxyguanosine 5'-monophosphate phosphohydrolase, EC 3.1.3.5
   dGMP + H2O → Deoxyguanosine + Phosphate  (cytosol)
   Genes: DAB05542.1 or DAB06494.1

24. dGTP triphosphohydrolase, EC 3.1.5.1
   H2O + dGTP ⇌ Triphosphate + Deoxyguanosine  (cytosol)
   Genes: DAB06657.1

25. 2'-Deoxyguanosine 5'-triphosphate:oxydized-thioredoxin 2'-oxidoreductase, EC 1.17.4.2
   GTP + trdrd → H2O + dGTP + trdox  (cytosol)
   Genes: DAB06912.1

26. dGTP:pyruvate 2-O-phosphotransferase, EC 2.7.1.40
   dGTP + Pyruvate ⇌ dGDP + Phosphoenolpyruvate + H+  (cytosol)
   Genes: DAB08808.1

27. dATP:pyruvate 2-O-phosphotransferase, EC 2.7.1.40
   Pyruvate + dATP ⇌ Phosphoenolpyruvate + H+ + dADP  (cytosol)
   Genes: DAB08808.1

28. ATP:dAMP phosphotransferase, EC 2.7.4.11, 2.7.4.3
   dAMP + ATP + H+ ⇌ ADP + dADP  (cytosol)
   Genes: DAB07335.1

29. ATP:dADP phosphotransferase, EC 2.7.4.6
   ATP + dADP ⇌ ADP + dATP  (cytosol)
   Genes: DAB09157.1

30. ATP:(d)GMP phosphotransferase, EC 2.7.4.12, 2.7.4.8
   ATP + H+ + dGMP ⇌ ADP + dGDP  (cytosol)
   Genes: DAB06164.1

31. ATP:dGDP phosphotransferase, EC 2.7.4.6
   ATP + dGDP ⇌ ADP + dGTP  (cytosol)
   Genes: DAB09157.1

32. ATP:GDP phosphotransferase, EC 2.7.4.6
   ATP + GDP ⇌ ADP + GTP  (cytosol)
   Genes: DAB09157.1

33. Adenosine 5'-monophosphate phosphohydrolase, EC 3.1.3.5
   H2O + AMP → Adenosine + Phosphate  (cytosol)
   Genes: DAB05542.1 or DAB06494.1

34. ATP:IDP phosphotransferase, EC 2.7.4.6
   IDP + ATP ⇌ ADP + ITP  (cytosol)
   Genes: DAB09157.1

35. Inosine 5'-triphosphate pyrophosphohydrolase, EC 3.6.1.-, 3.6.1.19, 3.6.1.8
   ITP + H2O → PPi + 2 H+ + IMP  (cytosol)
   Genes: DAB05133.1

36. ADPribose ribophosphohydrolase, EC 3.6.1.-, 3.6.1.13, 3.6.1.21
   ADPribose + H2O → AMP + 2 H+ + ribose-5-phosphate  (cytosol)
   Genes: DAB05024.1

37. GTP:pyruvate 2-O-phosphotransferase, EC 2.7.1.40
   Pyruvate + GTP → GDP + Phosphoenolpyruvate + H+  (cytosol)
   Genes: DAB08808.1

38. ATP:GTP 3'-diphosphotransferase, EC 2.7.6.5
   ATP + GTP → Guanosine 5'-triphosphate,3'-diphosphate + AMP + 2 H+  (cytosol)
   Genes: DAB04951.1

39. ATP diphosphate-lyase (cyclizing; 3',5'-cyclic-AMP-forming), EC 4.6.1.1
   ATP → cAMP + PPi + H+  (cytosol)
   Genes: DAB04704.1 or DAB06005.1

40. GTP phosphohydrolase (vesicle-releasing), EC 3.6.1.15, 3.6.1.5, 3.6.5.1
   H2O + GTP → Phosphate + GDP + H+  (cytosol)
   Genes: DAB08839.1

41. 2'-Deoxyadenosine 5'-monophosphate phosphohydrolase, EC 3.1.3.5
   H2O + dAMP → Phosphate + Deoxyadenosine  (cytosol)
   Genes: DAB05542.1 or DAB06494.1

42. 2'-Deoxyguanosine 5'-diphosphate:oxidized-thioredoxin 2'-oxidoreductase, EC 1.17.4.1
   GDP + trdrd → H2O + dGDP + trdox  (cytosol)
   Genes: DAB08304.1

43. ATP:dIDP phosphotransferase, EC 2.7.4.6
   dIDP + ATP ⇌ ADP + dITP  (cytosol)
   Genes: DAB09157.1

44. 2'-Deoxyinosine-5'-triphosphate pyrophosphohydrolase, EC 3.6.1.-, 3.6.1.19
   dITP + H2O → dIMP + PPi + 2 H+  (cytosol)
   Genes: DAB05133.1

45. 10-Formyltetrahydrofolate:5'-phosphoribosylglycinamide formyltransferase, EC 2.1.2.2
   10-Formyltetrahydrofolate + GAR ⇌ H+ + Tetrahydrofolate + N-Formyl-GAR  (cytosol)
   Genes: DAB05282.1

46. 2'-Deoxyadenosine 5'-triphosphate:oxydized-thioredoxin 2'-oxidoreductase, EC 1.17.4.2
   ATP + trdrd → H2O + dATP + trdox  (cytosol)
   Genes: DAB06912.1

47. rxn04457
   5-Hydroxy-2-oxo-4-ureido-2,5-dihydro-1H-imidazole-5-carboxylate → (R)-Allantoin + CO2  (cytosol)